1309.331 (emmamglass/Bacterial_Pathogens_GENRE_Database): Selenocompound metabolism
Organism: Streptococcus mutans
8 reactions and 22 genes.
The model file names no subsystems; reactions are grouped by the subsystem or pathway that their identifiers have in BiGG, VMH, KEGG or MetaCyc, so a group may be only a fragment of its pathway.
Identifiers like gdj:Gdia_3126 are KEGG genes, often of other species, which seem to stand in for this genome's matching genes.

reaction | equation | compartment | EC | gene rule | PMID
rxn23129_c: ATP:selenate adenylyltransferase | Selenate + ATP <=> PPi + Adenylylselenate | cytosol | 2.7.7.4 | gdj:Gdia_3126 or gao:A2G06_08380 or bvl:BF3285c1_0489 or fer:FNB15_04195 or gur:Gura_3828 | -
rxn32752_c: Hydrogen selenide:NADP+ oxidoreductase | Selenite + 3 NADPH + 4 H+ <=> 3 H2O + 3 NADP + Selenide | cytosol | 1.8.1.-, 1.8.1.9 | ran:Riean_0106 or hcv:FTV88_2844 or bprc:D521_1445 or cln:UPTC3659_1133 or lfs:HFV01_06515 or taci:TDSAC_0959 or smu:SMU_463 | -
rxn34306_c: CHLREDRAFT_179884 aminotransferase-like protein [SP:A8JGE3_CHLRE] | Selenocysteine + AH2 <=> L-Alanine + Selenide + A | cytosol | 4.4.1.16 | smu:SMU_249 or cuj:CUL131002_1183c or rvi:RVIR1_05940 | -
rxn16213_c: methaneselenol:NADP+ oxidoreductase | Methylselenic acid + 2 NADPH + 3 H+ <=> Methaneselenol + 2 H2O + 2 NADP | cytosol | 1.8.1.9 | ran:Riean_0106 or hcv:FTV88_2844 or bprc:D521_1445 or cln:UPTC3659_1133 or lfs:HFV01_06515 or taci:TDSAC_0959 or smu:SMU_463 | -
rxn31264_c: O-phosphorylhomoserine phosphate-lyase (adding selenocysteine) | O-Phosphorylhomoserine + Selenocysteine <=> Phosphate + Selenocystathionine | cytosol | 2.5.1.48 | smc:SmuNN2025_0442 | -
rxn03379_c: Selenocystathionine L-homocysteine-lyase (deaminating) | Selenocystathionine + H2O <=> Selenohomocysteine + NH3 + Pyruvate | cytosol | 4.4.1.8 | fpe:Ferpe_0257 or smj:SMULJ23_0459 | -
rxn16206_c: 5-methyltetrahydropteroyltri-L-glutamate:L-selenohomocysteine Se-methyltransferase | 5-Methyltetrahydropteroyltri-L-glutamate + Selenohomocysteine <=> Tetrahydropteroyltri-L-glutamate + Selenomethionine | cytosol | 2.1.1.13, 2.1.1.14 | daa:AKL17_2636 or smc:SmuNN2025_0623 or smu:SMU_873 | -
rxn06781_c: Selenomethionine:tRNAMet ligase (AMP-forming) | ATP + 2 H+ + Selenomethionine + tRNA(Met) <=> Selenomethionyl-tRNA(Met) + PPi + AMP | cytosol | 6.1.1.10 | smc:SmuNN2025_0477 | -

Genes: gdj:Gdia_3126, gao:A2G06_08380, bvl:BF3285c1_0489, fer:FNB15_04195, gur:Gura_3828, fpe:Ferpe_0257, smj:SMULJ23_0459, daa:AKL17_2636, smc:SmuNN2025_0623, smu:SMU_873, ran:Riean_0106, hcv:FTV88_2844, bprc:D521_1445, cln:UPTC3659_1133, lfs:HFV01_06515, taci:TDSAC_0959, smu:SMU_463, smu:SMU_249, cuj:CUL131002_1183c, rvi:RVIR1_05940, smc:SmuNN2025_0477, smc:SmuNN2025_0442